De Novo Triacylglycerol Biosynthesis TG(15:0/24:0/24:1(15Z)) (SMP0089132, PW090151)

Organism: Rattus norvegicus
Category: Metabolic

Summary:
A triglyceride (TG, triacylglycerol, TAG, or triacylglyceride) is an ester derived from glycerol and three fatty acids. Triglycerides are the main constituents of body fat in humans and other animals, as well as vegetable fat. They are also present in the blood to enable the bidirectional transference of adipose fat and blood glucose from the liver, and are a major component of human skin oils (Wikipedia). De novo biosynthesis of triglycerides is also known as the phosphatidic acid pathway, and it is mainly associated with the liver and adipose tissue. All membrane-localized enzymes are coloured dark green in the image. First, dihydroxyacetone phosphate (or glycerone phosphate) from glycolysis is used by the cytosolic enzyme glycerol-3-phosphate dehydrogenase [NAD(+)] to synthesize sn-glycerol 3-phosphate. Second, the mitochondrial outer membrane enzyme glycerol-3-phosphate acyltransferase esterifies an acyl-group to the sn-1 position of sn-glycerol 3-phosphate to form 1-acyl-sn-glycerol 3-phosphate (lysophosphatidic acid or LPA). The next three steps are localized to the endoplasmic reticulum membrane. The enzyme 1-acyl-sn-glycerol-3-phosphate acyltransferase converts LPA into phosphatidic acid (1,2-diacyl-sn-glycerol 3-phosphate) by esterifying an acyl-group to the sn-2 position of the glycerol backbone. Next, magnesium-dependent phosphatidate phosphatase catalyzes the conversion of phosphatidic acid into diacylglycerol. Last, the enzyme diacylglycerol O-acyltransferase synthesizes triacylglycerol from diacylglycerol and a fatty acyl-CoA.

Proteins:
Glycerol-3-phosphate dehydrogenase [NAD(+)] (Gpd1l, D3ZAP9); Glycerol-3-phosphate acyltransferase 2, mitochondrial (Gpat2, D3ZI76); 1-acylglycerol-3-phosphate O-acyltransferase 1; Lipin 2; Diacylglycerol O-acyltransferase 1 (Dgat1, Q9ERM3)

Metabolites:
Coenzyme A; DG(15:0/24:0/0:0); Dihydroxyacetone phosphate; Glycerol 3-phosphate; Hydrogen Ion; LPA(15:0/0:0); NAD; NADH; Nervonoyl-CoA; PA(15:0/24:0); Pentadecanoyl-CoA; Phosphate; TG(15:0/24:0/24:1(15Z)); Tetracosanoyl-CoA; Water

Reactions:
1. NADH + Dihydroxyacetone phosphate + Hydrogen Ion => NAD + Glycerol 3-phosphate; catalysed by Glycerol-3-phosphate dehydrogenase [NAD(+)], cytoplasmic (Gpd1l)
2. Pentadecanoyl-CoA + Glycerol 3-phosphate => Coenzyme A + LPA(15:0/0:0); catalysed by Glycerol-3-phosphate acyltransferase 2, mitochondrial (Gpat2)
3. Transport: LPA(15:0/0:0) [Mitochondrial Outer Membrane] => LPA(15:0/0:0) [Endoplasmic Reticulum Membrane]
4. Tetracosanoyl-CoA + LPA(15:0/0:0) => Coenzyme A + PA(15:0/24:0); catalysed by 1-acylglycerol-3-phosphate O-acyltransferase 1
5. Water + PA(15:0/24:0) => DG(15:0/24:0/0:0) + Phosphate; catalysed by Lipin 2
6. Nervonoyl-CoA + DG(15:0/24:0/0:0) => Coenzyme A + TG(15:0/24:0/24:1(15Z)); catalysed by Diacylglycerol O-acyltransferase (Dgat1)

Linked pathways:
Glycolysis via Dihydroxyacetone phosphate